UTP and CTP de novo biosynthesis in an organism or community that the file does not name
Subsystem of SRR22360817_bin.27 (ParkinsonLab/Chicken_microbiome), a genome-scale metabolic model of an organism or community that the file does not name. It holds 5 reactions and 2 genes.

reaction | equation | compartment | EC | gene rule | PMID
rxn00119_c0: ATP:UMP phosphotransferase | H+ + ATP + UMP <-> ADP + UDP | cytosol | 2.7.4.22, 2.7.4.14, 2.7.4.5 | k141_121970_5204_4659 | -
rxn00364_c0: ATP:CMP phosphotransferase | H+ + ATP + CMP -> ADP + CDP | cytosol | 2.7.4.22, 2.7.4.14, 2.7.4.5 | k141_121970_5204_4659 | -
rxn00410_c0: UTP:ammonia ligase(ADP-forming) | ATP + NH3 + UTP -> Phosphate + 2 H+ + ADP + CTP | cytosol | 6.3.4.2 | k141_214484_1718_120 | -
rxn00412_c0: UTP:L-glutamine amido-ligase (ADP-forming) | H2O + ATP + L-Glutamine + UTP -> Phosphate + 2 H+ + ADP + L-Glutamate + CTP | cytosol | 6.3.4.2 | k141_214484_1718_120 | -
rxn01219_c0: ATP:dCMP phosphotransferase | H+ + ATP + dCMP <-> ADP + dCDP | cytosol | 2.7.4.22, 2.7.4.14, 2.7.4.5 | k141_121970_5204_4659 | -